One subsystem of Lactobacillus rhamnosus L31 (Tjmoutinho/Lactobacillus), a genome-scale metabolic model of Lacticaseibacillus rhamnosus: 7 reactions and 6 genes.
The model file names no subsystems; reactions are grouped by the subsystem or pathway that their identifiers have in BiGG, VMH, KEGG or MetaCyc, so a group may be only a fragment of its pathway.

1. L-Tyrosine:2-oxoglutarate aminotransferase, EC 2.6.1.1, 2.6.1.5, 2.6.1.57
   2-Oxoglutarate + L-Tyrosine <-> L-Glutamate + p-hydroxyphenylpyruvate  (cytosol)
   Genes: (1390386_._3_._peg_._2405 or 1390386_._3_._peg_._686) or (1390386_._3_._peg_._1319 or 1390386_._3_._peg_._6) or (1390386_._3_._peg_._631 or 1390386_._3_._peg_._643)

2. rxn03397_c, EC 2.1.1.201
   S-Adenosyl-L-methionine + 2-Octaprenyl-6-methoxy-1,4-benzoquinone -> S-Adenosyl-homocysteine + H+ + 2-Octaprenyl-3-methyl-6-methoxy-1,4-benzoquinone  (cytosol)

3. 2-Octaprenyl-3-methyl-6-methoxy-1,4-benzoquinone ,NADPH2:oxygen oxidoreductase, EC 1.14.13.-
   NADPH + O2 + H+ + 2-Octaprenyl-3-methyl-6-methoxy-1,4-benzoquinone -> H2O + NADP + 2-Octaprenyl-3-methyl-5-hydroxy-6-methoxy-1,4-benzoquinone  (cytosol)

4. 3-demethylubiquinone-9 3-o-methyltransferase, EC 2.1.1.64
   S-Adenosyl-L-methionine + 2-Octaprenyl-3-methyl-5-hydroxy-6-methoxy-1,4-benzoquinone -> S-Adenosyl-homocysteine + H+ + Ubiquinone-8  (cytosol)

5. S-adenosyl-L-methionine:3-(all-trans-octaprenyl)benzene-1,2-diol 2-O-methyltransferase, EC 2.1.1.222
   S-Adenosyl-L-methionine + 2-Octaprenyl-6-hydroxyphenol -> S-Adenosyl-homocysteine + H+ + 2-Octaprenyl-6-methoxyphenol  (cytosol)

6. all-trans-octaprenyl-diphosphate:4-hydroxybenzoate 3-octaprenyltransferase, EC 2.5.1.-, 2.5.1.39
   4-Hydroxybenzoate + Farnesylfarnesylgeraniol -> PPi + H+ + 3-Octaprenyl-4-hydroxybenzoate  (cytosol)

7. 3-octaprenyl-4-hydroxybenzoate carboxy-lyase, EC 4.1.1.-
   H+ + 3-Octaprenyl-4-hydroxybenzoate -> CO2 + 2-Octaprenylphenol  (cytosol)

Genes: 1390386_._3_._peg_._2405, 1390386_._3_._peg_._686, 1390386_._3_._peg_._1319, 1390386_._3_._peg_._6, 1390386_._3_._peg_._631, 1390386_._3_._peg_._643

Subsystem: Ubiquinone and other terpenoid-quinone biosynthesis